A KEGG organism pathway
Organism: Micrococcus sp. HOU01 (Prokaryotes > Bacteria > Actinomycetota > Micrococcus)
Genes are placed on KEGG's reference pathway by orthology. The organism may not use every step.
Only part of this genome's gene assignments is listed here.

[Reaction sequence 1 (genes listed for only part of it)]
1. L-Glutamyl-tRNA(Glu) => (S)-4-Amino-5-oxopentanoate. Reaction R04109.
2. (S)-4-Amino-5-oxopentanoate => 5-Aminolevulinate. 5-Aminolevulinate <=> (S)-4-Amino-5-oxopentanoate (R02272, EC 5.4.3.8). Catalysed by glutamate-1-semialdehyde 2,1-aminomutase: hemL (SOY78_04935).
3. 5-Aminolevulinate => Porphobilinogen. 2 5-Aminolevulinate <=> Porphobilinogen + 2 H2O (R00036, EC 4.2.1.24). Catalysed by porphobilinogen synthase: hemB (SOY78_04930).
4. Porphobilinogen => Hydroxymethylbilane. 4 Porphobilinogen + H2O <=> Hydroxymethylbilane + 4 Ammonia (R00084, EC 2.5.1.61). Catalysed by hydroxymethylbilane synthase: hemC (SOY78_04905).
5. Hydroxymethylbilane => Uroporphyrinogen III. Reaction R03165.
6. Uroporphyrinogen III => Precorrin 2. 2 S-Adenosyl-L-methionine + Uroporphyrinogen III <=> 2 S-Adenosyl-L-homocysteine + Precorrin 2 (R03194, EC 2.1.1.107). Catalysed by uroporphyrin-III C-methyltransferase / precorrin-2 dehydrogenase / sirohydrochlorin ferrochelatase: cobA (SOY78_07605).
7. Precorrin 2 => Sirohydrochlorin. Precorrin 2 + NAD+ <=> Sirohydrochlorin + NADH + H+ (R03947, EC 1.3.1.76). Catalysed by uroporphyrin-III C-methyltransferase / precorrin-2 dehydrogenase / sirohydrochlorin ferrochelatase: cobA.
8. Sirohydrochlorin => Siroheme. Siroheme + 2 H+ <=> Fe2+ + Sirohydrochlorin (R02864, EC 4.99.1.4). Catalysed by uroporphyrin-III C-methyltransferase / precorrin-2 dehydrogenase / sirohydrochlorin ferrochelatase: cobA.

[Reaction sequence 2 (genes listed for only part of it)]
1. L-Glutamate => L-Glutamyl-tRNA(Glu). tRNA(Glu) + L-Glutamate + ATP <=> L-Glutamyl-tRNA(Glu) + Diphosphate + AMP (R05578, EC 6.1.1.17). Catalysed by glutamyl-tRNA synthetase: gltX (SOY78_08285), gluQRS (SOY78_11335).
2. L-Glutamyl-tRNA(Glu) => (S)-4-Amino-5-oxopentanoate. Reaction R04109.
3. (S)-4-Amino-5-oxopentanoate => 5-Aminolevulinate. Reaction R02272 (hemL), as in step 2 of reaction sequence 1.
4. 5-Aminolevulinate => Porphobilinogen. Reaction R00036 (hemB), as in step 3 of reaction sequence 1.
5. Porphobilinogen => Hydroxymethylbilane. Reaction R00084 (hemC), as in step 4 of reaction sequence 1.
6. Hydroxymethylbilane => Uroporphyrinogen III. Reaction R03165.
7. Uroporphyrinogen III => Coproporphyrinogen III. Uroporphyrinogen III <=> Coproporphyrinogen III + 4 CO2 (R03197, EC 4.1.1.37). Catalysed by uroporphyrinogen decarboxylase: hemE (SOY78_04885).
8. Coproporphyrinogen III => Protoporphyrinogen IX. Reaction R03220 or R06895.
9. Protoporphyrinogen IX => Protoporphyrin. Reaction R03222 or R09489 or R12605.
10. Protoporphyrin => Heme. Reaction R00310.

[Further reactions]
* Uroporphyrinogen I => Coproporphyrinogen I. Uroporphyrinogen I <=> Coproporphyrinogen I + 4 CO2 (R04972, EC 4.1.1.37). Catalysed by uroporphyrinogen decarboxylase: hemE.
* Heme => Heme O. Heme + H2O + trans,trans-Farnesyl diphosphate <=> Heme O + Diphosphate (R07411, EC 2.5.1.141). Catalysed by heme o synthase: SOY78_06870.

This pathway is Porphyrin metabolism - Micrococcus sp. HOU01.
KEGG pathway micu00860
Class: Metabolism > Metabolism of cofactors and vitamins
